Streptomycin biosynthesis in Pseudomonas aeruginosa (strain LESB58)
Subsystem of Path2Models BMID000000141243, a genome-scale metabolic model of Pseudomonas aeruginosa (strain LESB58). It holds 7 reactions and 12 genes.
The model assigns no subsystems; reactions are grouped by the KEGG pathway of their KEGG reaction, so a group may be only a fragment of its pathway. Arrows are two-way because the pipeline did not curate directions.

reaction | equation | compartment | EC | gene rule | PMID
ATP:D-glucose 6-phosphotransferase | H(+) + beta-D-glucose 6-phosphate(2-) + ADP ⇌ ATP + D-glucopyranose | intracellular | 2.7.1.1, 2.7.1.2 | PLES_18751 | -
1D-myo-Inositol 3-phosphate phosphohydrolase | H2O + 1D-myo-inositol 3-phosphate(2-) ⇌ myo-inositol + phosphate | intracellular | 3.1.3.25 | PLES_11561 | -
dTDP-6-deoxy-L-talose:NADP+ 4-oxidoreductase | H(+) + dTDP-4-dehydro-6-deoxy-L-mannose(2-) + NADPH ⇌ NADP(+) + dTDP-6-deoxy-beta-L-mannose | intracellular | 1.1.1.133, 1.1.1.134 | PLES_09071 or PLES_55541 or MetaCyc_GHJW_5644_MONOMER | -
dTDP-4-dehydro-6-deoxy-D-glucose 3,5-epimerase | dTDP-4-dehydro-6-deoxy-L-mannose(2-) ⇌ dTDP-4-dehydro-6-deoxy-alpha-D-glucose | intracellular | 5.1.3.13 | PLES_55561 or MetaCyc_GHJW_5646_MONOMER | -
dTDPglucose 4,6-hydro-lyase | H2O + dTDP-4-dehydro-6-deoxy-alpha-D-glucose ⇌ dTDP-alpha-D-glucose | intracellular | 4.2.1.46 | PLES_55531 or MetaCyc_GHJW_5643_MONOMER | -
dTTP:alpha-D-glucose-1-phosphate thymidylyltransferase | H(+) + diphosphate(3-) + dTDP-alpha-D-glucose ⇌ H(+) + dTTP(3-) + alpha-D-glucose 1-phosphate(2-) | intracellular | 2.7.7.24, 2.7.7.33 | PLES_55551 or MetaCyc_GHJW_5645_MONOMER | -
alpha-D-Glucose 1-phosphate 1,6-phosphomutase | beta-D-glucose 6-phosphate(2-) ⇌ alpha-D-glucose 1-phosphate(2-) | intracellular | 5.4.2.2, 5.4.2.5 | PLES_57171 | -